One subsystem of output_orthofinder_from_ec042 (PaulineGHG/aucomana), a genome-scale metabolic model of an organism or community that the file does not name: 4 reactions and 7 genes.

- aldehydo-D-arabinose 5-phosphate ⇌ D-ribulose 5-phosphate in the cytosol. arabinose 5-phosphate isomerase, encoded by (UTI89_C3633) or (UTI89_C3070).
- D-arabinofuranose 5-phosphate + phosphoenolpyruvate + H2O → 3-deoxy-D-manno-octulosonate 8-phosphate + phosphate in the cytosol. 2-dehydro-3-deoxyphosphooctonate aldolase, encoded by UTI89_C1409.
- 3-deoxy-D-manno-octulosonate 8-phosphate + H2O → 3-deoxy-α-D-manno-2-octulosonate + phosphate in the cytosol. 3-deoxy-d-manno-octulosonate 8-phosphate phosphatase, encoded by UTI89_C3634.
- 3-deoxy-α-D-manno-2-octulosonate + CTP → CMP-3-deoxy-β-D-manno-octulosonate + diphosphate in the cytosol. 3-deoxy-manno-octulosonate cytidylyltransferase, encoded by (UTI89_C3371 and UTI89_C3365) or (UTI89_C0989).

Subsystem: CMP-3-deoxy-D-manno-octulosonate biosynthesis